One subsystem of ecModel_batch (SysBioChalmers/EnzymeConstrained_humanModels), a genome-scale metabolic model of Homo sapiens: 128 reactions and 56 genes.

reaction | equation | compartment | EC | gene rule | PMID
(arm) | ethanol + NAD+ => pmet_HMR_3905 | cytosol | - | ADHFE1 or PTGR3 or ADH5 | -
(No1) | pmet_HMR_3905 [cytosol] + 0.0064977 prot_Q8IWW8 [extracellular] => acetaldehyde [cytosol] + H+ [cytosol] + NADH [cytosol] | several | - | ADHFE1 | -
(arm) | acetaldehyde + H2O + NADP+ => pmet_HMR_4283 | cytosol | - | ALDH3B1 or ALDH1A3 | -
(No1) | pmet_HMR_4283 [cytosol] + 7.1592e-06 prot_P43353 [extracellular] => acetate [cytosol] + 2 H+ [cytosol] + NADPH [cytosol] | several | - | ALDH3B1 | -
(No1) | acetate [cytosol] + ATP [cytosol] + CoA [cytosol] + 2.9551e-08 prot_Q9NR19 [extracellular] => acetyl-CoA [cytosol] + AMP [cytosol] + PPi [cytosol] | several | - | ACSS2 | -
(No1) | acetate [cytosol] + ATP [cytosol] + H+ [cytosol] + 2.9551e-08 prot_Q9NR19 [extracellular] => acetyl adenylate [cytosol] + PPi [cytosol] | several | - | ACSS2 | -
(No1) | acetyl adenylate [cytosol] + CoA [cytosol] + 1.917e-06 prot_Q9NR19 [extracellular] => acetyl-CoA [cytosol] + AMP [cytosol] + H+ [cytosol] | several | - | ACSS2 | -
(No2) | pmet_HMR_4283 [cytosol] + 7.1592e-06 prot_P47895 [extracellular] => acetate [cytosol] + 2 H+ [cytosol] + NADPH [cytosol] | several | - | ALDH1A3 | -
(No2) | pmet_HMR_3905 [cytosol] + 0.00057249 prot_Q8N4Q0 [extracellular] => acetaldehyde [cytosol] + H+ [cytosol] + NADH [cytosol] | several | - | PTGR3 | -
(No3) | pmet_HMR_3905 [cytosol] + 1.5288e-07 prot_P11766 [extracellular] => acetaldehyde [cytosol] + H+ [cytosol] + NADH [cytosol] | several | - | ADH5 | -
(No1) | ethanol [cytosol] + NADP+ [cytosol] + 2.0839e-07 prot_P14550 [extracellular] => acetaldehyde [cytosol] + H+ [cytosol] + NADPH [cytosol] | several | - | AKR1A1 | -
(arm) | acetaldehyde + H2O + NAD+ => pmet_HMR_8357 | mitochondria | - | ALDH3A2 or ALDH2 or ALDH1B1 or ALDH9A1 or ALDH7A1 | -
(No1) | pmet_HMR_8357 [mitochondria] + 1.41e-05 prot_P51648 [extracellular] => acetate [mitochondria] + 2 H+ [mitochondria] + NADH [mitochondria] | several | - | ALDH3A2 | -
(No1) | acetate [mitochondria] + ATP [mitochondria] + CoA [mitochondria] + 2.9551e-08 prot_Q9NUB1 [extracellular] => acetyl-CoA [mitochondria] + AMP [mitochondria] + PPi [mitochondria] | several | - | ACSS1 | -
(No2) | pmet_HMR_8357 [mitochondria] + 1.41e-05 prot_P05091 [extracellular] => acetate [mitochondria] + 2 H+ [mitochondria] + NADH [mitochondria] | several | - | ALDH2 | -
(No3) | pmet_HMR_8357 [mitochondria] + 1.41e-05 prot_P30837 [extracellular] => acetate [mitochondria] + 2 H+ [mitochondria] + NADH [mitochondria] | several | - | ALDH1B1 | -
(No4) | pmet_HMR_8357 [mitochondria] + 1.41e-05 prot_P49189 [extracellular] => acetate [mitochondria] + 2 H+ [mitochondria] + NADH [mitochondria] | several | - | ALDH9A1 | -
(No5) | pmet_HMR_8357 [mitochondria] + 1.41e-05 prot_P49419 [extracellular] => acetate [mitochondria] + 2 H+ [mitochondria] + NADH [mitochondria] | several | - | ALDH7A1 | -
(No1) | H2O [cytosol] + methylglyoxal [cytosol] + NADP+ [cytosol] + 0.00057249 prot_Q8N4Q0 [extracellular] => 2 H+ [cytosol] + NADPH [cytosol] + pyruvate [cytosol] | several | - | PTGR3 | -
(arm) | H+ + NADH + pyruvate => pmet_HMR_4388 | cytosol | - | LDHB or LDHA or UEVLD or LDHC | -
(No1) | 1.0046e-06 prot_P07195 [extracellular] + pmet_HMR_4388 [cytosol] => L-lactate [cytosol] + NAD+ [cytosol] | several | - | LDHB | -
(reversible) (arm) | L-lactate + NAD+ => pmet_HMR_4388_REV | cytosol | - | LDHB or LDHA or UEVLD or LDHC | -
(reversible) (No1) | 4.6296e-06 prot_P07195 [extracellular] + pmet_HMR_4388_REV [cytosol] => H+ [cytosol] + NADH [cytosol] + pyruvate [cytosol] | several | - | LDHB | -
(reversible) (No2) | 4.6296e-06 prot_P00338 [extracellular] + pmet_HMR_4388_REV [cytosol] => H+ [cytosol] + NADH [cytosol] + pyruvate [cytosol] | several | - | LDHA | -
(reversible) (No3) | 4.6296e-06 prot_Q8IX04 [extracellular] + pmet_HMR_4388_REV [cytosol] => H+ [cytosol] + NADH [cytosol] + pyruvate [cytosol] | several | - | UEVLD | -
(reversible) (No4) | 4.6296e-06 prot_P07864 [extracellular] + pmet_HMR_4388_REV [cytosol] => H+ [cytosol] + NADH [cytosol] + pyruvate [cytosol] | several | - | LDHC | -
(No2) | 1.0046e-06 prot_P00338 [extracellular] + pmet_HMR_4388 [cytosol] => L-lactate [cytosol] + NAD+ [cytosol] | several | - | LDHA | -
(No3) | 1.0046e-06 prot_Q8IX04 [extracellular] + pmet_HMR_4388 [cytosol] => L-lactate [cytosol] + NAD+ [cytosol] | several | - | UEVLD | -
(No4) | 1.0046e-06 prot_P07864 [extracellular] + pmet_HMR_4388 [cytosol] => L-lactate [cytosol] + NAD+ [cytosol] | several | - | LDHC | -
(No1) | glucose-6-phosphate [endoplasmic reticulum] + H2O [endoplasmic reticulum] + 2.989e-06 prot_Q9BUM1 [extracellular] => glucose [endoplasmic reticulum] + Pi [endoplasmic reticulum] | several | - | G6PC3 | -
(No1) | H+ [mitochondria] + lipoamide [mitochondria] + pyruvate [mitochondria] + 3.9739e-06 prot_P08559 [extracellular] + 3.9739e-06 prot_P11177 [extracellular] => CO2 [mitochondria] + S-acetyldihydrolipoamide [mitochondria] | several | - | PDHA1 and PDHB | -
(No1) | CoA [mitochondria] + S-acetyldihydrolipoamide [mitochondria] + 3.0899e-07 prot_P08559 [extracellular] + 3.0899e-07 prot_P11177 [extracellular] + 3.0899e-07 prot_P09622 [extracellular] + 3.0899e-07 prot_P10515 [extracellular] => acetyl-CoA [mitochondria] + dihydrolipoamide [mitochondria] | several | - | DLD and PDHA1 and DLAT and PDHB | -
(No1) | ethanol [peroxisome] + H2O2 [peroxisome] + 1.2801e-09 prot_P04040 [extracellular] => acetaldehyde [peroxisome] + 2 H2O [peroxisome] | several | - | CAT | -
Glycerol-3-Phosphate Dehydrogenase (FAD), Mitochondrial (No1) | FAD [mitochondria] + sn-glycerol-3-phosphate [cytosol] + 8.3417e-06 prot_P43304 [extracellular] => DHAP [cytosol] + FADH2 [mitochondria] | several | - | GPD2 | -
(arm) | DHAP + erythrose-4-phosphate => pmet_HMR_4355 | cytosol | - | ALDOC or ALDOA or LOC112694756 | -
(No1) | pmet_HMR_4355 [cytosol] + 4.6529e-06 prot_P09972 [extracellular] => sedoheptulose-1,7-bisphosphate [cytosol] | several | - | ALDOC | -
(No2) | pmet_HMR_4355 [cytosol] + 4.6529e-06 prot_P04075 [extracellular] => sedoheptulose-1,7-bisphosphate [cytosol] | several | - | ALDOA | -
(arm) | DHAP + GAP => pmet_HMR_4375 | cytosol | - | ALDOC or ALDOA or LOC112694756 | -
(No1) | 4.6529e-06 prot_P09972 [extracellular] + pmet_HMR_4375 [cytosol] => fructose-1,6-bisphosphate [cytosol] | several | - | ALDOC | -
(reversible) (arm) | fructose-1,6-bisphosphate => pmet_HMR_4375_REV | cytosol | - | ALDOC or ALDOA or LOC112694756 | -
(reversible) (No1) | 4.6529e-06 prot_P09972 [extracellular] + pmet_HMR_4375_REV [cytosol] => DHAP [cytosol] + GAP [cytosol] | several | - | ALDOC | -
(No1) | DHAP [cytosol] + 2.9064e-08 prot_P60174 [extracellular] => GAP [cytosol] | several | - | TPI1 | -
(reversible) (arm) | GAP + NAD+ + Pi => pmet_HMR_4373_REV | cytosol | - | GAPDHS or GAPDH | -
(reversible) (No1) | 1.3959e-06 prot_O14556 [extracellular] + pmet_HMR_4373_REV [cytosol] => 1,3-bisphospho-D-glycerate [cytosol] + H+ [cytosol] + NADH [cytosol] | several | - | GAPDHS | -
(arm) | 1,3-bisphospho-D-glycerate + ADP => pmet_HMR_4368 | cytosol | - | PGK1 or MIA3 | -
(No1) | pmet_HMR_4368 [cytosol] + 1.055e-07 prot_P00558 [extracellular] => 3-phospho-D-glycerate [cytosol] + ATP [cytosol] | several | - | PGK1 | -
(reversible) (arm) | 3-phospho-D-glycerate => pmet_HMR_4365_REV | cytosol | - | PGAM1 or BPGM | -
(reversible) (No1) | 5.2411e-07 prot_P18669 [extracellular] + pmet_HMR_4365_REV [cytosol] => 2-phospho-D-glycerate [cytosol] | several | - | PGAM1 | -
(arm) | 2-phospho-D-glycerate => pmet_HMR_4363 | cytosol | - | ENO1 or ENO3 or ENO2 | -
(No1) | pmet_HMR_4363 [cytosol] + 3.4008e-06 prot_P06733 [extracellular] => H2O [cytosol] + PEP [cytosol] | several | - | ENO1 | -
(arm) | ADP + H+ + PEP => pmet_HMR_4358 | cytosol | - | PKM or TMEM54 or PKLR or HCN3 | -
(No1) | pmet_HMR_4358 [cytosol] + 5.8357e-06 prot_P14618 [extracellular] => ATP [cytosol] + pyruvate [cytosol] | several | - | PKM | -
(No2) | pmet_HMR_4358 [cytosol] + 5.8357e-06 prot_Q969K7 [extracellular] => ATP [cytosol] + pyruvate [cytosol] | several | - | TMEM54 | -
(No3) | pmet_HMR_4358 [cytosol] + 5.8357e-06 prot_P30613 [extracellular] => ATP [cytosol] + pyruvate [cytosol] | several | - | PKLR | -
(No4) | pmet_HMR_4358 [cytosol] + 5.8357e-06 prot_Q9P1Z3 [extracellular] => ATP [cytosol] + pyruvate [cytosol] | several | - | HCN3 | -
(reversible) (arm) | H2O + PEP => pmet_HMR_4363_REV | cytosol | - | ENO1 or ENO3 or ENO2 | -
(reversible) (No1) | 3.4008e-06 prot_P06733 [extracellular] + pmet_HMR_4363_REV [cytosol] => 2-phospho-D-glycerate [cytosol] | several | - | ENO1 | -
(arm) | 2-phospho-D-glycerate => pmet_HMR_4365 | cytosol | - | PGAM1 or BPGM | -
(No1) | pmet_HMR_4365 [cytosol] + 0.075075 prot_P18669 [extracellular] => 3-phospho-D-glycerate [cytosol] | several | - | PGAM1 | -
(reversible) (arm) | 3-phospho-D-glycerate + ATP => pmet_HMR_4368_REV | cytosol | - | PGK1 or MIA3 | -
(reversible) (No1) | 3.3347e-07 prot_P00558 [extracellular] + pmet_HMR_4368_REV [cytosol] => 1,3-bisphospho-D-glycerate [cytosol] + ADP [cytosol] | several | - | PGK1 | -
(arm) | 1,3-bisphospho-D-glycerate + H2O => pmet_HMR_4370 | cytosol | - | ACYP1 or ACYP2 | -
(No1) | pmet_HMR_4370 [cytosol] + 1.9562e-07 prot_P07311 [extracellular] => 3-phospho-D-glycerate [cytosol] + H+ [cytosol] + Pi [cytosol] | several | - | ACYP1 | -
(No2) | pmet_HMR_4370 [cytosol] + 1.9562e-07 prot_P14621 [extracellular] => 3-phospho-D-glycerate [cytosol] + H+ [cytosol] + Pi [cytosol] | several | - | ACYP2 | -
(arm) | 1,3-bisphospho-D-glycerate => pmet_HMR_4371 | cytosol | - | PGAM1 or BPGM | -
(No1) | 0.075075 prot_P18669 [extracellular] + pmet_HMR_4371 [cytosol] => 2,3-bisphospho-D-glycerate [cytosol] + H+ [cytosol] | several | - | PGAM1 | -
(No1) | 2,3-bisphospho-D-glycerate [cytosol] + H2O [cytosol] + 0.075075 prot_P07738 [extracellular] => 3-phospho-D-glycerate [cytosol] + Pi [cytosol] | several | - | BPGM | -
(No2) | 0.075075 prot_P07738 [extracellular] + pmet_HMR_4371 [cytosol] => 2,3-bisphospho-D-glycerate [cytosol] + H+ [cytosol] | several | - | BPGM | -
(arm) | 1,3-bisphospho-D-glycerate + H+ + NADH => pmet_HMR_4373 | cytosol | - | GAPDHS or GAPDH | -
(No1) | pmet_HMR_4373 [cytosol] + 3.7742e-06 prot_O14556 [extracellular] => GAP [cytosol] + NAD+ [cytosol] + Pi [cytosol] | several | - | GAPDHS | -
(reversible) (No1) | GAP [cytosol] + 2.9064e-08 prot_P60174 [extracellular] => DHAP [cytosol] | several | - | TPI1 | -
(No2) | pmet_HMR_4373 [cytosol] + 3.7742e-06 prot_P04406 [extracellular] => GAP [cytosol] + NAD+ [cytosol] + Pi [cytosol] | several | - | GAPDH | -
(reversible) (No2) | 3.3347e-07 prot_Q5JRA6 [extracellular] + pmet_HMR_4368_REV [cytosol] => 1,3-bisphospho-D-glycerate [cytosol] + ADP [cytosol] | several | - | MIA3 | -
(No2) | pmet_HMR_4365 [cytosol] + 0.075075 prot_P07738 [extracellular] => 3-phospho-D-glycerate [cytosol] | several | - | BPGM | -
(reversible) (No2) | 3.4008e-06 prot_P13929 [extracellular] + pmet_HMR_4363_REV [cytosol] => 2-phospho-D-glycerate [cytosol] | several | - | ENO3 | -
(reversible) (No3) | 3.4008e-06 prot_P09104 [extracellular] + pmet_HMR_4363_REV [cytosol] => 2-phospho-D-glycerate [cytosol] | several | - | ENO2 | -
(No2) | pmet_HMR_4363 [cytosol] + 3.4008e-06 prot_P13929 [extracellular] => H2O [cytosol] + PEP [cytosol] | several | - | ENO3 | -
(No3) | pmet_HMR_4363 [cytosol] + 3.4008e-06 prot_P09104 [extracellular] => H2O [cytosol] + PEP [cytosol] | several | - | ENO2 | -
(reversible) (No2) | 5.2411e-07 prot_P07738 [extracellular] + pmet_HMR_4365_REV [cytosol] => 2-phospho-D-glycerate [cytosol] | several | - | BPGM | -
(No2) | pmet_HMR_4368 [cytosol] + 1.055e-07 prot_Q5JRA6 [extracellular] => 3-phospho-D-glycerate [cytosol] + ATP [cytosol] | several | - | MIA3 | -
(reversible) (No2) | 1.3959e-06 prot_P04406 [extracellular] + pmet_HMR_4373_REV [cytosol] => 1,3-bisphospho-D-glycerate [cytosol] + H+ [cytosol] + NADH [cytosol] | several | - | GAPDH | -
(reversible) (No2) | 4.6529e-06 prot_P04075 [extracellular] + pmet_HMR_4375_REV [cytosol] => DHAP [cytosol] + GAP [cytosol] | several | - | ALDOA | -
(No2) | 4.6529e-06 prot_P04075 [extracellular] + pmet_HMR_4375 [cytosol] => fructose-1,6-bisphosphate [cytosol] | several | - | ALDOA | -
(arm) | H+ + NADH + pyruvate => pmet_HMR_4281 | peroxisome | - | LDHB or LDHA or UEVLD or LDHC | -
(No1) | pmet_HMR_4281 [peroxisome] + 1.0046e-06 prot_P07195 [extracellular] => L-lactate [peroxisome] + NAD+ [peroxisome] | several | - | LDHB | -
(reversible) (arm) | L-lactate + NAD+ => pmet_HMR_4281_REV | peroxisome | - | LDHB or LDHA or UEVLD or LDHC | -
(reversible) (No1) | 4.6296e-06 prot_P07195 [extracellular] + pmet_HMR_4281_REV [peroxisome] => H+ [peroxisome] + NADH [peroxisome] + pyruvate [peroxisome] | several | - | LDHB | -
(reversible) (No2) | 4.6296e-06 prot_P00338 [extracellular] + pmet_HMR_4281_REV [peroxisome] => H+ [peroxisome] + NADH [peroxisome] + pyruvate [peroxisome] | several | - | LDHA | -
(reversible) (No3) | 4.6296e-06 prot_Q8IX04 [extracellular] + pmet_HMR_4281_REV [peroxisome] => H+ [peroxisome] + NADH [peroxisome] + pyruvate [peroxisome] | several | - | UEVLD | -
(reversible) (No4) | 4.6296e-06 prot_P07864 [extracellular] + pmet_HMR_4281_REV [peroxisome] => H+ [peroxisome] + NADH [peroxisome] + pyruvate [peroxisome] | several | - | LDHC | -
(No2) | pmet_HMR_4281 [peroxisome] + 1.0046e-06 prot_P00338 [extracellular] => L-lactate [peroxisome] + NAD+ [peroxisome] | several | - | LDHA | -
(No3) | pmet_HMR_4281 [peroxisome] + 1.0046e-06 prot_Q8IX04 [extracellular] => L-lactate [peroxisome] + NAD+ [peroxisome] | several | - | UEVLD | -
(No4) | pmet_HMR_4281 [peroxisome] + 1.0046e-06 prot_P07864 [extracellular] => L-lactate [peroxisome] + NAD+ [peroxisome] | several | - | LDHC | -
(arm) | ATP + fructose-6-phosphate => pmet_HMR_4379 | cytosol | - | PFKP or PFKL or PFKM | -
(No1) | pmet_HMR_4379 [cytosol] + 7.7809e-07 prot_Q01813 [extracellular] => ADP [cytosol] + fructose-1,6-bisphosphate [cytosol] + H+ [cytosol] | several | - | PFKP | -
(No2) | pmet_HMR_4379 [cytosol] + 7.7809e-07 prot_P17858 [extracellular] => ADP [cytosol] + fructose-1,6-bisphosphate [cytosol] + H+ [cytosol] | several | - | PFKL | -
(No3) | pmet_HMR_4379 [cytosol] + 7.7809e-07 prot_P08237 [extracellular] => ADP [cytosol] + fructose-1,6-bisphosphate [cytosol] + H+ [cytosol] | several | - | PFKM | -
(arm) | fructose-6-phosphate + UTP => pmet_HMR_4301 | cytosol | - | PFKP or PFKL or PFKM or CFAP410 | -
(No1) | 7.7809e-07 prot_Q01813 [extracellular] + pmet_HMR_4301 [cytosol] => fructose-1,6-bisphosphate [cytosol] + H+ [cytosol] + UDP [cytosol] | several | - | PFKP | -
(No2) | 7.7809e-07 prot_P17858 [extracellular] + pmet_HMR_4301 [cytosol] => fructose-1,6-bisphosphate [cytosol] + H+ [cytosol] + UDP [cytosol] | several | - | PFKL | -
(No3) | 7.7809e-07 prot_P08237 [extracellular] + pmet_HMR_4301 [cytosol] => fructose-1,6-bisphosphate [cytosol] + H+ [cytosol] + UDP [cytosol] | several | - | PFKM | -
(No4) | pmet_HMR_4301 [cytosol] + 7.7809e-07 prot_O43822 [extracellular] => fructose-1,6-bisphosphate [cytosol] + H+ [cytosol] + UDP [cytosol] | several | - | CFAP410 | -
(No1) | fructose-6-phosphate [cytosol] + 8.3417e-08 prot_P06744 [extracellular] => glucose-6-phosphate [cytosol] | several | - | GPI | -
(reversible) (No1) | glucose-6-phosphate [cytosol] + 8.3417e-08 prot_P06744 [extracellular] => fructose-6-phosphate [cytosol] | several | - | GPI | -
(reversible) (No1) | fructose-6-phosphate [cytosol] + 8.3417e-08 prot_P06744 [extracellular] => beta-D-glucose-6-phosphate [cytosol] | several | - | GPI | -
(No1) | beta-D-glucose-6-phosphate [cytosol] + 8.3417e-08 prot_P06744 [extracellular] => glucose-6-phosphate [cytosol] | several | - | GPI | -
(reversible) (arm) | glucose-6-phosphate => pmet_HMR_4396_REV | cytosol | - | PGM1 or PGM5 or PGM2 | -
(reversible) (No1) | 1.6751e-07 prot_P36871 [extracellular] + pmet_HMR_4396_REV [cytosol] => glucose-1-phosphate [cytosol] | several | - | PGM1 | -
(arm) | glucose-1-phosphate => pmet_HMR_4396 | cytosol | - | PGM1 or PGM5 or PGM2 | -
(No1) | pmet_HMR_4396 [cytosol] + 1.6751e-07 prot_P36871 [extracellular] => glucose-6-phosphate [cytosol] | several | - | PGM1 | -
(reversible) (No1) | glucose-6-phosphate [cytosol] + 8.3417e-08 prot_P06744 [extracellular] => beta-D-glucose-6-phosphate [cytosol] | several | - | GPI | -
(No1) | beta-D-glucose-6-phosphate [cytosol] + 8.3417e-08 prot_P06744 [extracellular] => fructose-6-phosphate [cytosol] | several | - | GPI | -
(No2) | pmet_HMR_4396 [cytosol] + 1.6751e-07 prot_Q15124 [extracellular] => glucose-6-phosphate [cytosol] | several | - | PGM5 | -
(No3) | pmet_HMR_4396 [cytosol] + 1.6751e-07 prot_Q96G03 [extracellular] => glucose-6-phosphate [cytosol] | several | - | PGM2 | -
(reversible) (No2) | 1.6751e-07 prot_Q15124 [extracellular] + pmet_HMR_4396_REV [cytosol] => glucose-1-phosphate [cytosol] | several | - | PGM5 | -
(reversible) (No3) | 1.6751e-07 prot_Q96G03 [extracellular] + pmet_HMR_4396_REV [cytosol] => glucose-1-phosphate [cytosol] | several | - | PGM2 | -
(arm) | ATP + glucose => pmet_HMR_4394 | cytosol | - | HKDC1 or HK1 or ADPGK or HK2 | -
(No1) | pmet_HMR_4394 [cytosol] + 4.4587e-06 prot_Q2TB90 [extracellular] => ADP [cytosol] + glucose-6-phosphate [cytosol] + H+ [cytosol] | several | - | HKDC1 | -
(No2) | pmet_HMR_4394 [cytosol] + 4.4587e-06 prot_P19367 [extracellular] => ADP [cytosol] + glucose-6-phosphate [cytosol] + H+ [cytosol] | several | - | HK1 | -
(No3) | pmet_HMR_4394 [cytosol] + 2.3946e-06 prot_Q9BRR6 [extracellular] => ADP [cytosol] + glucose-6-phosphate [cytosol] + H+ [cytosol] | several | - | ADPGK | -
(No4) | pmet_HMR_4394 [cytosol] + 4.4587e-06 prot_P52789 [extracellular] => ADP [cytosol] + glucose-6-phosphate [cytosol] + H+ [cytosol] | several | - | HK2 | -
(No1) | beta-D-glucose [cytosol] + 2.3148e-08 prot_Q96C23 [extracellular] => glucose [cytosol] | several | - | GALM | -
(reversible) (No1) | glucose [cytosol] + 2.3148e-08 prot_Q96C23 [extracellular] => beta-D-glucose [cytosol] | several | - | GALM | -
(arm) | ATP + beta-D-glucose => pmet_HMR_7746 | cytosol | - | HKDC1 or HK1 or HK2 | -
(No1) | 4.4587e-06 prot_Q2TB90 [extracellular] + pmet_HMR_7746 [cytosol] => ADP [cytosol] + beta-D-glucose-6-phosphate [cytosol] + H+ [cytosol] | several | - | HKDC1 | -
(No2) | 4.4587e-06 prot_P19367 [extracellular] + pmet_HMR_7746 [cytosol] => ADP [cytosol] + beta-D-glucose-6-phosphate [cytosol] + H+ [cytosol] | several | - | HK1 | -
(No3) | 4.4587e-06 prot_P52789 [extracellular] + pmet_HMR_7746 [cytosol] => ADP [cytosol] + beta-D-glucose-6-phosphate [cytosol] + H+ [cytosol] | several | - | HK2 | -
(No1) | ADP [cytosol] + beta-D-glucose [cytosol] + 2.3946e-06 prot_Q9BRR6 [extracellular] => AMP [cytosol] + beta-D-glucose-6-phosphate [cytosol] + H+ [cytosol] | several | - | ADPGK | -

Genes: ADHFE1, PTGR3, ADH5, AKR1A1, ACSS2, ACSS1, LDHB, LDHA, UEVLD, LDHC, ALDH3B1, ALDH1A3, ALDH3A2, ALDH2, ALDH1B1, ALDH9A1, ALDH7A1, PFKP, PFKL, PFKM, CFAP410, ALDOC, ALDOA, LOC112694756, PKM, TMEM54, PKLR, HCN3, ENO1, ENO3, ENO2, PGAM1, BPGM, PGK1, MIA3, ACYP1, ACYP2, GAPDHS, GAPDH, GPI, TPI1, HKDC1, HK1, ADPGK, HK2, PGM1, PGM5, PGM2, G6PC3, PDHA1, PDHB, DLD, DLAT, GALM, CAT, GPD2

Subsystem: Glycolysis / Gluconeogenesis